Metabolism of xenobiotics by cytochrome P450 in Streptococcus mitis
Subsystem of 28037.212 (emmamglass/ProbioticsAndWomensHealth), a genome-scale metabolic model of Streptococcus mitis. It holds 20 reactions and 4 genes.
The model file names no subsystems; reactions are grouped by the subsystem or pathway that their identifiers have in BiGG, VMH, KEGG or MetaCyc, so a group may be only a fragment of its pathway.
Gene identifiers with a prefix, such as std:SPPN_10495, appear to be sequence matches in KEGG and can belong to other species.

- Chloral hydrate + NADH + H+ <-> Trichloroethanol + H2O + NAD in the cytosol. Trichloroethanol:NAD+ oxidoreductase (EC 1.1.1.1), encoded by std:SPPN_10495 or smb:smi_0275 or ene:ENT_01630.
- 2,3-Epoxyaflatoxin B1 + GSH <-> Aflatoxin B1exo-8,9-epoxide-GSH in the cytosol. glutathione-S-transferase (EC 2.5.1.18), encoded by sas:SAS0873.
- 2,2-Dichlorooxirane + GSH <-> 2-(S-Glutathionyl)acetyl chloride + H+ + Cl- in the cytosol. 1,1-Dichloroethylene-Epoxide:Glutathione S-(Chloroepoxyethyl)Transferase [2-(S-Glutathionyl)Acetyl-Chloride-Forming] (EC 2.5.1.18), encoded by sas:SAS0873.
- TCE + GSH <-> DCVG + H+ + Cl- in the cytosol. Trichloroethene:Glutathione S-(1,2-Dichlorovinyl)Transferase (EC 2.5.1.18), encoded by sas:SAS0873.
- GSH + 2-(S-Glutathionyl)acetyl chloride <-> 2-(S-Glutathionyl)acetyl glutathione + H+ + Cl- in the cytosol. 2-(S-Glutathionyl)Acetyl-Chloride:Glutathione 2-(S-Glutathionyl)Acetyltransferase (EC 2.5.1.18), encoded by sas:SAS0873.
- Chloroacetyl chloride + GSH <-> S-(2-Chloroacetyl)glutathione + H+ + Cl- in the cytosol. Chloroacetyl-Chloride:Glutathione S-Chloroacetyltransferase (EC 2.5.1.18), encoded by sas:SAS0873.
- 1-Nitronaphthalene-5,6-oxide + GSH <-> 1-Nitro-5-hydroxy-6-glutathionyl-5,6-dihydronaphthalene in the cytosol. 1-Nitro-5-Hydroxy-6-Glutathionyl-5,6-Dihydronaphthalene Glutathione-Lyase (Epoxide-Forming) (EC 2.5.1.18), encoded by sas:SAS0873.
- 1-Nitronaphthalene-7,8-oxide + GSH <-> 1-Nitro-7-hydroxy-8-glutathionyl-7,8-dihydronaphthalene in the cytosol. 1-Nitro-7-Hydroxy-8-Glutathionyl-7,8-Dihydronaphthalene Glutathione-Lyase (Epoxide-Forming) (EC 2.5.1.18), encoded by sas:SAS0873.
- Bromobenzene-2,3-oxide + GSH <-> 2,3-Dihydro-2-S-glutathionyl-3-hydroxy bromobenzene in the cytosol. 2,3-Dihydro-2-S-Glutathionyl-3-Hydroxy Bromobenzene Glutathione-Lyase (Epoxide-Forming) (EC 2.5.1.18), encoded by sas:SAS0873.
- Benzo[a]pyrene-cis-7,8-dihydrodiol + GSH <-> 7,8-Dihydro-7-hydroxy-8-S-glutathionyl-benzo[a]pyrene + H2O in the cytosol. 7,8-dihydro-7-hydroxy-8-S-glutathionyl-benzo[a]pyrene hydrolase (EC 2.5.1.18), encoded by sas:SAS0873.
- (1S,2R)-Naphthalene epoxide + GSH <-> (1S)-Hydroxy-(2S)-glutathionyl-1,2-dihydronaphthalene in the cytosol. (1S)-Hydroxy-(2S)-Glutathionyl-1,2-Dihydronaphthalene Glutathione-Lyase (Epoxide-Forming) (EC 2.5.1.18), encoded by sas:SAS0873.
- 2,2-Dichloroacetaldehyde + GSH <-> S-(2,2-Dichloro-1-hydroxy)ethyl glutathione in the cytosol. S-(2,2-Dichloro-1-Hydroxy)Ethyl-Glutathione 2,2-Dichloroacetaldehyde-Lyase (Glutathione-Forming) (EC 2.5.1.18), encoded by sas:SAS0873.
- Benzo[a]pyrene-4,5-oxide + GSH <-> 4,5-Dihydro-4-hydroxy-5-S-glutathionyl-benzo[a]pyrene in the cytosol. 4,5-Dihydro-4-Hydroxy-5-S-Glutathionyl-Benzo[A]Pyrene Glutathione-Lyase (Epoxide-Forming) (EC 2.5.1.18), encoded by sas:SAS0873.
- 2-Bromoacetaldehyde + GSH <-> HBr + S-(Formylmethyl)glutathione + H+ in the cytosol. 2-Bromoacetaldehyde:Glutathione S-(Formylmethyl)Transferase (EC 2.5.1.18), encoded by sas:SAS0873.
- 1,2-Dibromoethane + GSH <-> Glutathione episulfonium ion + H+ + 2 HBr in the cytosol. 1,2-Dibromoethane:Glutathione Ethylenetransferase (EC 2.5.1.18), encoded by sas:SAS0873.
- GSH + (1S,2R)-Naphthalene epoxide <-> (1R)-Glutathionyl-(2R)-hydroxy-1,2-dihydronaphthalene in the cytosol. (1R)-Glutathionyl-(2R)-Hydroxy-1,2-Dihydronaphthalene Glutathione-Lyase (Epoxide-Forming) (EC 2.5.1.18), encoded by sas:SAS0873.
- Bromobenzene-3,4-oxide + GSH <-> 3,4-Dihydro-3-hydroxy-4-S-glutathionyl bromobenzene in the cytosol. 3,4-Dihydro-3-Hydroxy-4-S-Glutathionyl Bromobenzene Glutathione-Lyase (Epoxide-Forming) (EC 2.5.1.18), encoded by sas:SAS0873.
- GSH + 1-Nitronaphthalene-5,6-oxide <-> 1-Nitro-5-glutathionyl-6-hydroxy-5,6-dihydronaphthalene in the cytosol. 1-Nitro-5-Glutathionyl-6-Hydroxy-5,6-Dihydronaphthalene Glutathione-Lyase (Epoxide-Forming) (EC 2.5.1.18), encoded by sas:SAS0873.
- (1R,2S)-Naphthalene epoxide + GSH <-> (1R)-Hydroxy-(2R)-glutathionyl-1,2-dihydronaphthalene in the cytosol. (1R)-Hydroxy-(2R)-Glutathionyl-1,2-Dihydronaphthalene Glutathione-Lyase (Epoxide-Forming) (EC 2.5.1.18), encoded by sas:SAS0873.
- GSH + 1-Nitronaphthalene-7,8-oxide <-> 1-Nitro-7-glutathionyl-8-hydroxy-7,8-dihydronaphthalene in the cytosol. 1-Nitro-7-Glutathionyl-8-Hydroxy-7,8-Dihydronaphthalene Glutathione-Lyase (Epoxide-Forming) (EC 2.5.1.18), encoded by sas:SAS0873.